Cardiolipin Biosynthesis CL(18:0/18:1(9Z)/22:5(4Z,7Z,10Z,13Z,16Z)/14:0) (SMP0212600)

Organism: Homo sapiens
Category: Metabolite Pathway / Metabolic

Description
Cardiolipin (CL) is an important component of the inner mitochondrial membrane where it constitutes about 20% of the total lipid composition. It is essential for the optimal function of numerous enzymes that are involved in mitochondrial energy metabolism (Wikipedia). Cardiolipin biosynthesis occurs mainly in the mitochondria, but there also exists an alternative synthesis route for CDP-diacylglycerol that takes place in the endoplasmic reticulum. This second route may supplement this pathway. All membrane-localized enzymes are coloured dark green in the image. First, dihydroxyacetone phosphate (or glycerone phosphate) from glycolysis is used by the cytosolic enzyme glycerol-3-phosphate dehydrogenase [NAD(+)] to synthesize sn-glycerol 3-phosphate. Second, the mitochondrial outer membrane enzyme glycerol-3-phosphate acyltransferase esterifies an acyl-group to the sn-1 position of sn-glycerol 3-phosphate to form 1-acyl-sn-glycerol 3-phosphate (lysophosphatidic acid or LPA). Third, the enzyme 1-acyl-sn-glycerol-3-phosphate acyltransferase converts LPA into phosphatidic acid (PA or 1,2-diacyl-sn-glycerol 3-phosphate) by esterifying an acyl-group to the sn-2 position of the glycerol backbone. PA is then transferred to the inner mitochondrial membrane to continue cardiolipin synthesis. Fourth, magnesium-dependent phosphatidate cytidylyltransferase catalyzes the conversion of PA into CDP-diacylglycerol. Fifth, CDP-diacylglycerol--glycerol-3-phosphate 3-phosphatidyltransferase synthesizes phosphatidylglycerophosphate (PGP). Sixth, phosphatidylglycerophosphatase and protein-tyrosine phosphatase dephosphorylates PGP to form phosphatidylglycerol (PG). Last, cardiolipin synthase catalyzes the synthesis of cardiolipin by transferring a phosphatidyl group from a second CDP-diacylglycerol to PG. It requires a divalent metal cation cofactor.

Reactions among these elements
1. Dihydroxyacetone phosphate + NADH => Glycerol 3-phosphate + NAD; enzyme: Glycerol-3-phosphate dehydrogenase [NAD(+)], cytoplasmic (GPD1)
2. LysoPA(18:0/0:0) + Oleoyl-CoA => PA(18:0/18:1(9Z)) + Coenzyme A; enzyme: 1-Acyl-sn-glycerol-3-phosphate acyltransferase epsilon (AGPAT5)
3. Cytidine triphosphate + PA(18:0/18:1(9Z)) => Pyrophosphate + CDP-DG(18:0/18:1(9Z)); enzyme: Phosphatidate cytidylyltransferase 2 (CDS2)
4. CDP-DG(18:0/18:1(9Z)) + Glycerol 3-phosphate => PGP(18:0/18:1(9Z)) + Cytidine monophosphate; enzyme: CDP-diacylglycerol--glycerol-3-phosphate 3-phosphatidyltransferase, mitochondrial (PGS1)

Proteins
Glycerol-3-phosphate dehydrogenase [NAD(+)], cytoplasmic (GPD1, P21695); 1-Acyl-sn-glycerol-3-phosphate acyltransferase epsilon (AGPAT5, Q9NUQ2); Phosphatidate cytidylyltransferase 2 (CDS2, O95674); CDP-diacylglycerol--glycerol-3-phosphate 3-phosphatidyltransferase, mitochondrial (PGS1, Q32NB8); Phosphatidylglycerophosphatase and protein-tyrosine phosphatase 1 (PTPMT1, Q8WUK0); Cardiolipin synthase (CRLS1, Q9UJA2); Glycerol-3-phosphate acyltransferase

Genes in the diagram
GPAM

Metabolites
CDP-DG(18:0/18:1(9Z)); Coenzyme A; Cytidine monophosphate; Cytidine triphosphate; Dihydroxyacetone phosphate; Glycerol 3-phosphate; Heptadecanoyl-CoA; Hydrogen Ion; LysoPA(18:0/0:0); NAD; NADH; Oleoyl-CoA; PA(18:0/18:1(9Z)); PG(16:0/16:0); PGP(18:0/18:1(9Z)); Phosphate; Pyrophosphate; Water

References
PMID 16678169, PMID 21173190, PMID 22409430, PMID 18238778, PMID 24549054, PMID 7772607, PMID 14702039, PMID 17974005